Propanoate metabolism in an organism or community that the file does not name
Subsystem of SRR9206270.asm1 (Gibbons-Lab/2021_microbiome_course_data), a genome-scale metabolic model of an organism or community that the file does not name. It holds 4 reactions and 4 genes.
The model file names no subsystems; reactions are grouped by the subsystem or pathway that their identifiers have in BiGG, VMH, KEGG or MetaCyc, so a group may be only a fragment of its pathway.

1. Acetyl-CoA synthase (propionate), EC 6.2.1.17
   ATP + CoA + Propionate (n-C3:0) → AMP + Propanoyl-CoA + Diphosphate  (cytosol)
   Genes: k141_14_76
   MetaNetX MNXR95222

2. PACPT_1
   CoA + Propionyladenylate ⇌ AMP + Propanoyl-CoA  (cytosol)
   Genes: k141_14_76

3. Propionyl-CoA carboxylase, EC 6.4.1.3
   ATP + Bicarbonate + Propanoyl-CoA → ADP + H+ + (S)-Methylmalonyl-CoA + Phosphate  (cytosol)
   Genes: k141_32_60 or k141_76_25 or k141_98_27
   Rhea 23720, 23721; KEGG R01859; MetaNetX MNXR103100

4. APAT_1
   ATP + Propionate (n-C3:0) ⇌ Propionyladenylate + Diphosphate  (cytosol)
   Genes: k141_14_76